AGORA2 Escherichia coli MP021552 12: Vitamin B12 metabolism
Organism: Escherichia coli MP021552 12
21 reactions and 14 genes.

1. adenosylcobinamide amidohydrolase (ADCOBASr), EC 3.5.1.90
   adenosyl-cobyric acid + 1-Aminopropan-2-ol <-> Adenosyl cobinamide + H2O  (cytosol)
   Genes: WP_001307158.1
   MetaNetX MNXR81558

2. Adenosyl cobinamide kinase (ADOCBIK), EC 2.7.1.156
   Adenosyl cobinamide + ATP -> Adenosyl cobinamide phosphate + ADP + H+  (cytosol)
   Genes: ECMP02155212_RS14785 or (WP_001371424.1 or ECMP02155212_RS25235)
   MetaNetX MNXR81559

3. Adenosyl cobinamide phosphate guanyltransferase (ACBIPGT), EC 2.7.1.156
   Adenosyl cobinamide phosphate + GTP + H+ -> Adenosine-GDP-cobinamide + Diphosphate  (cytosol)
   Genes: 1116135.3.2331_35.peg
   MetaNetX MNXR356

4. Adenosylcobalamin 5-phosphate synthase (ADOCBLS), EC 3.1.3.73
   Adenosine-GDP-cobinamide + N1-(alpha-D-ribosyl)-5,6-dimethylbenzimidazole -> Adenosylcobalamin + GMP + H+  (cytosol)
   Genes: 1116135.3.2330_37.peg
   MetaNetX MNXR81563

5. cob(I)alamin adenosyltransferase (CBLAT), EC 2.5.1.17
   ATP + Cob(I)alamin + H+ <-> Adenosylcobalamin + triphosphate(5-)  (cytosol)
   MetaNetX MNXR81874

6. Cobinamide adenyltransferase (CBIAT), EC 2.5.1.17
   ATP + Cobinamide + H+ <-> Adenosyl cobinamide + triphosphate(5-)  (cytosol)
   Genes: ECMP02155212_RS17900
   MetaNetX MNXR81868

7. Adenosyl cobinamide kinase (GTP) (ADOCBIK2), EC 2.7.1.156
   Adenosyl cobinamide + GTP -> Adenosyl cobinamide phosphate + GDP + H+  (cytosol)
   Genes: ECMP02155212_RS14785 or (ECMP02155212_RS25235 or WP_001371424.1)
   MetaNetX MNXR85460

8. adenosylcobinamide-phosphate synthase (ADCPS1), EC 6.3.1.10
   adenosyl-cobyric acid + 1-Aminopropan-2-ol + ATP -> Adenosyl cobinamide + ADP + H+ + phosphate  (cytosol)
   Genes: 1116135.3.1384.peg
   MetaNetX MNXR81553

9. adenosylcobinamide-phosphate synthase (ADCPS2), EC 6.3.1.10
   adenosyl-cobyric acid + D-1-Aminopropan-2-ol O-phosphate + ATP -> Adenosyl cobinamide phosphate + ADP + H+ + phosphate  (cytosol)
   Genes: 1116135.3.1384.peg
   MetaNetX MNXR469

10. precorrin-4 C11-methyltransferase (CPC4MT), EC 2.1.1.133
   S-Adenosyl-L-methionine + cobalt-precorrin 4 -> S-Adenosyl-L-homocysteine + cobalt-precorrin 5 + H+  (cytosol)
   MetaNetX MNXR68568

11. S adenosyl L methionine precorrin 1 C methyltransferase (P1CM)
   S-Adenosyl-L-methionine + Precorrin 1 <-> S-Adenosyl-L-homocysteine + dihydrosirohydrochlorin  (cytosol)
   Genes: ECMP02155212_RS07925
   MetaNetX MNXR6043

12. S adenosyl L methionine uroporphyrinogen III C methyltransferase (UPP3MT3)
   S-Adenosyl-L-methionine + Uroporphyrinogen III <-> S-Adenosyl-L-homocysteine + H+ + Precorrin 1  (cytosol)
   Genes: ECMP02155212_RS07925
   MetaNetX MNXR5475

13. sirohydrochlorin dehydrogenase (NAD) (SHCHD2), EC 1.3.1.76, 2.1.1.107
   dihydrosirohydrochlorin + NAD+ -> H+ + NADH + sirohydrochlorin  (cytosol)
   Genes: 1116135.3.3819_1.peg or 1116135.3.3819_1.peg
   MetaNetX MNXR69898

14. sirohydrochlorin ferrochelatase (SHCHF), EC 2.1.1.107, 1.3.1.76, 4.99.1.4
   Fe2+ + sirohydrochlorin -> 3 H+ + Siroheme  (cytosol)
   Genes: ECMP02155212_RS07925
   MetaNetX MNXR69900

15. precorrin-5 C1-methyltransferase (CPC5MT), EC 2.1.1.-
   S-Adenosyl-L-methionine + cobalt-precorrin 5 + H2O -> Acetaldehyde + S-Adenosyl-L-homocysteine + cobalt-precorrin 6 + H+  (cytosol)
   MetaNetX MNXR68569

16. Oxygen Independent coproporphyrinogen-III oxidase (CPPPGO2), EC 1.3.99.22
   2 S-Adenosyl-L-methionine + Coproporphyrinogen III -> 2 CO2 + 2 5-Deoxyadenosine + 2 L-methionine + Protoporphyrinogen IX  (cytosol)
   Genes: ECMP02155212_RS05345
   MetaNetX MNXR1273

17. protoporphyrinogen oxidase (anaerobic) (PPPGO3), EC 1.3.3.4
   3 Fumarate + Protoporphyrinogen IX -> Protoporphyrin + 3 Succinate  (cytosol)
   Genes: ECMP02155212_RS05405
   MetaNetX MNXR69778

18. cob(II)yrinic acid a,c-diamide reductase (CYRDAR), EC 1.16.8.1
   2 Cob(II)yrinate a,c diamide + NADH -> 2 Cob(I)yrinate a,c diamide + H+ + NAD+  (cytosol)
   MetaNetX MNXR71302

19. cob(I)yrinic acid a,c-diamide adenosyltransferase (CYRDAAT), EC 2.5.1.17
   ATP + Cob(I)yrinate a,c diamide + H+ -> Adenosyl cobyrinate diamide + triphosphate(5-)  (cytosol)
   Genes: 1116135.3.1654_29.peg
   MetaNetX MNXR82082

20. L threonine kinase (LTHRK), EC 2.7.1.177
   ATP + L-threonine -> ADP + H+ + L-Threonine O-3-phosphate  (cytosol)
   MetaNetX MNXR27465

21. alpha-ribazole 5-phosphate phosphatase (RZ5PP), EC 3.1.3.-
   N1-(5-Phospho-alpha-D-ribosyl)-5,6-dimethylbenzimidazole + H2O -> phosphate + N1-(alpha-D-ribosyl)-5,6-dimethylbenzimidazole  (cytosol)
   Genes: ECMP02155212_RS22075
   MetaNetX MNXR4671

Genes: 1116135.3.2331_35.peg, WP_001307158.1, 1116135.3.1384.peg, ECMP02155212_RS14785, WP_001371424.1, ECMP02155212_RS25235, 1116135.3.2330_37.peg, ECMP02155212_RS17900, ECMP02155212_RS05345, 1116135.3.1654_29.peg, ECMP02155212_RS07925, ECMP02155212_RS05405, ECMP02155212_RS22075, 1116135.3.3819_1.peg